One subsystem of 1382921.3 (emmamglass/PATHGENN), a genome-scale metabolic model of Helicobacter pylori oki112: 6 reactions and 7 genes.
The model file names no subsystems; reactions are grouped by the subsystem or pathway that their identifiers have in BiGG, VMH, KEGG or MetaCyc, so a group may be only a fragment of its pathway.
The model names genes by KEGG entries, such as hpyc:HPOKI112_03690. These are probably homologs, not this organism's own genes.

reaction | equation | compartment | EC | gene rule | PMID
Phenylalanine Transaminase | Phenylpyruvate + L-Glutamate ⇌ L-Phenylalanine + 2-Oxoglutarate | cytosol | 2.6.1.1, 2.6.1.5, 2.6.1.57 | hpyc:HPOKI112_03690 | -
2-phenylacetamide amidohydrolase | 2-Phenylacetamide + H2O + H+ ⇌ PACT + NH3 | cytosol | 3.5.1.4 | vei:Veis_0353 or hpyc:HPOKI112_01760 or lagg:B0E33_10030 | -
Phenylacetate-Coa Ligase | ATP + CoA + PACT → Phenylacetyl-CoA + PPi + AMP + 2 H+ | cytosol | 6.2.1.30 | dwd:DSCW_47150 | -
2-hydroxy-6-ketononotrienedioate hydrolase | 2-Hydroxy-6-ketononatrienedioate + H2O → Oxopent-4-enoate + H+ + Fumarate | cytosol | 3.7.1.-, 3.7.1.14 | crx:CRECT_1183 | -
2-oxopent-4-enoate hydratase | Oxopent-4-enoate + H2O ⇌ 4-Hydroxy-2-oxovalerate | cytosol | 4.2.1.80 | ebw:BWG_0239 | -
2-Hydroxy-6-Oxonona-2,4-Diene-1,9-Dioate Succinylhydrolase | 2-Hydroxy-6-oxonona-2,4-diene-1,9-dioate + H2O → Succinate + H+ + Oxopent-4-enoate | cytosol | 3.7.1.-, 3.7.1.14 | crx:CRECT_1183 | -

Genes: hpyc:HPOKI112_03690, vei:Veis_0353, hpyc:HPOKI112_01760, lagg:B0E33_10030, dwd:DSCW_47150, crx:CRECT_1183, ebw:BWG_0239

Subsystem: Phenylalanine metabolism